A KEGG organism pathway
Organism: Xylanimonas allomyrinae (Prokaryotes > Bacteria > Actinomycetota > Xylanimonas)
Projected from a reference pathway through KEGG orthologs, so not all of it need apply to this organism.
Only part of this genome's gene assignments is listed here. (part 1 of 6)

Reaction sequence 1:
1. beta-D-Glucose 6-phosphate <=> D-Glucono-1,5-lactone 6-phosphate. beta-D-Glucose 6-phosphate + NADP+ <=> D-Glucono-1,5-lactone 6-phosphate + NADPH + H+ (R02736, EC 1.1.1.363, 1.1.1.49). Catalysed by glucose-6-phosphate 1-dehydrogenase: ET495_03930. Alternatively: beta-D-Glucose 6-phosphate + NAD+ <=> D-Glucono-1,5-lactone 6-phosphate + NADH + H+ (R10907, EC 1.1.1.363). Catalysed by glucose-6-phosphate 1-dehydrogenase: ET495_03930.
2. D-Glucono-1,5-lactone 6-phosphate <=> 6-Phospho-D-gluconate. D-Glucono-1,5-lactone 6-phosphate + H2O <=> 6-Phospho-D-gluconate (R02035, EC 3.1.1.31). Catalysed by 6-phosphogluconolactonase: pgl (ET495_03920).
3. 6-Phospho-D-gluconate <=> D-Ribulose 5-phosphate. 6-Phospho-D-gluconate + NADP+ <=> D-Ribulose 5-phosphate + CO2 + NADPH + H+ (R01528, EC 1.1.1.44). Catalysed by 6-phosphogluconate dehydrogenase: gndA (ET495_05725), gnd (ET495_13015). Alternatively: 6-Phospho-D-gluconate + NAD+ <=> D-Ribulose 5-phosphate + CO2 + NADH + H+ (R10221, EC 1.1.1.343). Catalysed by 6-phosphogluconate dehydrogenase: gndA, gnd.
4. D-Ribulose 5-phosphate <=> D-Xylulose 5-phosphate (R01529, EC 5.1.3.1). Catalysed by ribulose-phosphate 3-epimerase: rpe (ET495_04835).
5. From the product of step 3: D-Ribulose 5-phosphate <=> D-Ribose 5-phosphate. D-Ribose 5-phosphate <=> D-Ribulose 5-phosphate (R01056, EC 5.3.1.6). Catalysed by ribose 5-phosphate isomerase B: ET495_01680, ET495_16500.
6. D-Ribose 5-phosphate + D-Xylulose 5-phosphate <=> Sedoheptulose 7-phosphate + D-Glyceraldehyde 3-phosphate. Sedoheptulose 7-phosphate + D-Glyceraldehyde 3-phosphate <=> D-Ribose 5-phosphate + D-Xylulose 5-phosphate (R01641, EC 2.2.1.1). Catalysed by transketolase: ET495_03940.
7. Sedoheptulose 7-phosphate + D-Glyceraldehyde 3-phosphate <=> D-Erythrose 4-phosphate + D-Fructose 6-phosphate (R08575, EC 2.2.1.2). Catalysed by transaldolase: tal (ET495_03935).
8. D-Erythrose 4-phosphate + D-Xylulose 5-phosphate <=> D-Fructose 6-phosphate + D-Glyceraldehyde 3-phosphate. D-Fructose 6-phosphate + D-Glyceraldehyde 3-phosphate <=> D-Erythrose 4-phosphate + D-Xylulose 5-phosphate (R01067, EC 2.2.1.1). Catalysed by transketolase: ET495_03940.
9. D-Fructose 6-phosphate <=> alpha-D-Glucose 6-phosphate. alpha-D-Glucose 6-phosphate <=> D-Fructose 6-phosphate (R13199, EC 5.3.1.9). Catalysed by glucose-6-phosphate isomerase: ET495_13875.
10. alpha-D-Glucose 6-phosphate <=> beta-D-Glucose 6-phosphate (R02739, EC 5.3.1.9). Catalysed by glucose-6-phosphate isomerase: ET495_13875.

Reaction sequence 2:
1. Pyruvate <=> (S)-2-Acetolactate. (S)-2-Acetolactate + CO2 <=> 2 Pyruvate (R00226, EC 2.2.1.6). Catalysed by acetolactate synthase I/II/III large subunit: ET495_07770; acetolactate synthase I/III small subunit: ilvN (ET495_07765).
2. (S)-2-Acetolactate <=> 3-Hydroxy-3-methyl-2-oxobutanoic acid (R05071, EC 1.1.1.86). Catalysed by ketol-acid reductoisomerase: ilvC (ET495_07760).
3. 3-Hydroxy-3-methyl-2-oxobutanoic acid => (R)-2,3-Dihydroxy-3-methylbutanoate. (R)-2,3-Dihydroxy-3-methylbutanoate + NADP+ <=> 3-Hydroxy-3-methyl-2-oxobutanoic acid + NADPH + H+ (R04440, EC 1.1.1.86). Catalysed by ketol-acid reductoisomerase: ilvC.
* Alternative to steps 2-3: (S)-2-Acetolactate => (R)-2,3-Dihydroxy-3-methylbutanoate. (R)-2,3-Dihydroxy-3-methylbutanoate + NADP+ <=> (S)-2-Acetolactate + NADPH + H+ (R04439, EC 1.1.1.86). Catalysed by ketol-acid reductoisomerase: ilvC.
4. (R)-2,3-Dihydroxy-3-methylbutanoate <=> 3-Methyl-2-oxobutanoic acid. (R)-2,3-Dihydroxy-3-methylbutanoate <=> 3-Methyl-2-oxobutanoic acid + H2O (R04441, EC 4.2.1.9). Catalysed by dihydroxy-acid dehydratase: ET495_07790.
5. 3-Methyl-2-oxobutanoic acid <=> L-Valine. L-Valine + 2-Oxoglutarate <=> 3-Methyl-2-oxobutanoic acid + L-Glutamate (R01214, EC 2.6.1.42). Catalysed by branched-chain amino acid aminotransferase: ET495_05635, ET495_07750.
6. New starting compound: 2-Oxobutanoate <=> (S)-2-Aceto-2-hydroxybutanoate. Pyruvate + 2-Oxobutanoate <=> (S)-2-Aceto-2-hydroxybutanoate + CO2 (R08648, EC 2.2.1.6). Catalysed by acetolactate synthase I/II/III large subunit: ET495_07770; acetolactate synthase I/III small subunit: ilvN.
7. (S)-2-Aceto-2-hydroxybutanoate <=> (R)-3-Hydroxy-3-methyl-2-oxopentanoate (R05069, EC 1.1.1.86). Catalysed by ketol-acid reductoisomerase: ilvC.
8. (R)-3-Hydroxy-3-methyl-2-oxopentanoate => (R)-2,3-Dihydroxy-3-methylpentanoate. (R)-2,3-Dihydroxy-3-methylpentanoate + NADP+ <=> (R)-3-Hydroxy-3-methyl-2-oxopentanoate + NADPH + H+ (R05068, EC 1.1.1.86). Catalysed by ketol-acid reductoisomerase: ilvC.
9. (R)-2,3-Dihydroxy-3-methylpentanoate <=> (S)-3-Methyl-2-oxopentanoic acid. (R)-2,3-Dihydroxy-3-methylpentanoate <=> (S)-3-Methyl-2-oxopentanoic acid + H2O (R05070, EC 4.2.1.9). Catalysed by dihydroxy-acid dehydratase: ET495_07790.
10. (S)-3-Methyl-2-oxopentanoic acid <=> L-Isoleucine. L-Isoleucine + 2-Oxoglutarate <=> (S)-3-Methyl-2-oxopentanoic acid + L-Glutamate (R02199, EC 2.6.1.42). Catalysed by branched-chain amino acid aminotransferase: ET495_05635, ET495_07750.

Reaction sequence 3:
1. L-Glutamyl-tRNA(Glu) <=> (S)-4-Amino-5-oxopentanoate. L-Glutamyl-tRNA(Glu) + NADPH + H+ <=> (S)-4-Amino-5-oxopentanoate + tRNA(Glu) + NADP+ (R04109, EC 1.2.1.70). Catalysed by glutamyl-tRNA reductase: ET495_12320.
2. (S)-4-Amino-5-oxopentanoate <=> 5-Aminolevulinate. 5-Aminolevulinate <=> (S)-4-Amino-5-oxopentanoate (R02272, EC 5.4.3.8). Catalysed by glutamate-1-semialdehyde 2,1-aminomutase: hemL (ET495_12350).
3. 5-Aminolevulinate <=> Porphobilinogen. 2 5-Aminolevulinate <=> Porphobilinogen + 2 H2O (R00036, EC 4.2.1.24). Catalysed by porphobilinogen synthase: hemB (ET495_12345).
4. Porphobilinogen <=> Hydroxymethylbilane. 4 Porphobilinogen + H2O <=> Hydroxymethylbilane + 4 Ammonia (R00084, EC 2.5.1.61). Catalysed by hydroxymethylbilane synthase: ET495_12335.
5. Hydroxymethylbilane <=> Uroporphyrinogen III. Hydroxymethylbilane <=> Uroporphyrinogen III + H2O (R03165, EC 4.2.1.75). Catalysed by uroporphyrinogen-III synthase: ET495_12340.
6. Uroporphyrinogen III <=> Coproporphyrinogen III. Uroporphyrinogen III <=> Coproporphyrinogen III + 4 CO2 (R03197, EC 4.1.1.37). Catalysed by uroporphyrinogen decarboxylase: hemE (ET495_12325).
7. Coproporphyrinogen III <=> Coproporphyrin III. Coproporphyrinogen III + 3 Oxygen <=> Coproporphyrin III + 3 Hydrogen peroxide (R04178, EC 1.3.3.15). Catalysed by protoporphyrinogen/coproporphyrinogen III oxidase: ET495_12330.
8. Coproporphyrin III <=> Fe-coproporphyrin III. Fe-coproporphyrin III + 2 H+ <=> Coproporphyrin III + Fe2+ (R11329, EC 4.99.1.9). Catalysed by protoporphyrin/coproporphyrin ferrochelatase: ET495_09410.
9. Fe-coproporphyrin III <=> Heme. Fe-coproporphyrin III + 2 Hydrogen peroxide <=> Heme + 2 CO2 + 4 H2O (R11522, EC 1.3.98.5). Catalysed by hydrogen peroxide-dependent heme synthase: ET495_09405.

Reaction sequence 4 (genes listed for only part of it):
1. Oxaloacetate + Propanoyl-CoA <=> 2-Methylcitrate. 2-Methylcitrate + CoA <=> Propanoyl-CoA + Oxaloacetate + H2O (R00931, EC 2.3.3.5). Catalysed by 2-methylcitrate synthase: ET495_08565.
2. 2-Methylcitrate <=> 2-Methyl-trans-aconitate. Reaction R11263.
3. 2-Methyl-trans-aconitate <=> (Z)-But-2-ene-1,2,3-tricarboxylate. Reaction R11264.
* Alternative to steps 2-3: 2-Methylcitrate <=> (Z)-But-2-ene-1,2,3-tricarboxylate. 2-Methylcitrate <=> (Z)-But-2-ene-1,2,3-tricarboxylate + H2O (R04424, EC 4.2.1.79). Catalysed by 2-methylcitrate dehydratase: ET495_08555.
4. (Z)-But-2-ene-1,2,3-tricarboxylate <=> (2S,3R)-3-Hydroxybutane-1,2,3-tricarboxylate. (2S,3R)-3-Hydroxybutane-1,2,3-tricarboxylate <=> (Z)-But-2-ene-1,2,3-tricarboxylate + H2O (R04425, EC 4.2.1.99). Catalysed by aconitate hydratase A / 2-methylisocitrate dehydratase: ET495_05800.
5. (2S,3R)-3-Hydroxybutane-1,2,3-tricarboxylate <=> Succinate. (2S,3R)-3-Hydroxybutane-1,2,3-tricarboxylate <=> Pyruvate + Succinate (R00409, EC 4.1.3.30). Catalysed by isocitrate/methylisocitrate lyase: aceA (ET495_09515); methylisocitrate lyase: prpB (ET495_08560).
6. Succinate <=> Fumarate. Quinone + Succinate <=> Hydroquinone + Fumarate (R02164, EC 1.3.5.1). Catalysed by succinate dehydrogenase flavoprotein subunit: ET495_00610; succinate dehydrogenase iron-sulfur subunit: ET495_00605; succinate dehydrogenase cytochrome b subunit: sdhC (ET495_00620); succinate dehydrogenase membrane anchor subunit: sdhD (ET495_00615); succinate dehydrogenase flavoprotein subunit: ET495_13700; succinate dehydrogenase iron-sulfur subunit: ET495_13705.
7. Fumarate <=> (S)-Malate. (S)-Malate <=> Fumarate + H2O (R01082, EC 4.2.1.2). Catalysed by fumarate hydratase, class II: ET495_09455.
8. (S)-Malate <=> Oxaloacetate. (S)-Malate + NAD+ <=> Oxaloacetate + NADH + H+ (R00342, EC 1.1.1.37). Catalysed by malate dehydrogenase: ET495_16350. Alternatively: (S)-Malate + Quinone <=> Oxaloacetate + Hydroquinone (R00361, EC 1.1.5.4). Catalysed by malate dehydrogenase (quinone): mqo (ET495_07380).

Reaction sequence 5:
1. Oxaloacetate + Acetyl-CoA <=> Citrate. Citrate + CoA <=> Acetyl-CoA + H2O + Oxaloacetate (R00351, EC 2.3.3.1, 2.3.3.5). Catalysed by citrate synthase: ET495_00500; 2-methylcitrate synthase: ET495_08565.
2. Citrate <=> Isocitrate. Citrate <=> cis-Aconitate + H2O (R01325, EC 4.2.1.3). Catalysed by aconitate hydratase A / 2-methylisocitrate dehydratase: ET495_05800. Then: Isocitrate <=> cis-Aconitate + H2O (R01900, EC 4.2.1.3). Catalysed by aconitate hydratase A / 2-methylisocitrate dehydratase: ET495_05800. Alternatively: Citrate <=> Isocitrate (R01324, EC 4.2.1.3). Catalysed by aconitate hydratase A / 2-methylisocitrate dehydratase: ET495_05800.
3. Isocitrate <=> 2-Oxoglutarate. Isocitrate + NADP+ <=> Oxalosuccinate + NADPH + H+ (R01899, EC 1.1.1.42). Catalysed by isocitrate dehydrogenase: ET495_11520. Then: Oxalosuccinate <=> 2-Oxoglutarate + CO2 (R00268, EC 1.1.1.42). Catalysed by isocitrate dehydrogenase: ET495_11520. Alternatively: Isocitrate + NADP+ <=> 2-Oxoglutarate + CO2 + NADPH + H+ (R00267, EC 1.1.1.42). Catalysed by isocitrate dehydrogenase: ET495_11520.

Reaction sequence 6:
1. Acetyl-CoA + Oxaloacetate <=> Citrate. Reaction R00351 (ET495_00500, ET495_08565), as in step 1 of reaction sequence 5.
2. Citrate <=> cis-Aconitate. Reaction R01325 (ET495_05800), as in step 2 of reaction sequence 5.
3. cis-Aconitate <=> Isocitrate. Reaction R01900 (ET495_05800), as in step 2 of reaction sequence 5.
4. Isocitrate <=> Glyoxylate. Isocitrate <=> Succinate + Glyoxylate (R00479, EC 4.1.3.1). Catalysed by isocitrate/methylisocitrate lyase: aceA.
5. Acetyl-CoA + Glyoxylate <=> (S)-Malate. (S)-Malate + CoA <=> Acetyl-CoA + H2O + Glyoxylate (R00472, EC 2.3.3.9). Catalysed by malate synthase: aceB (ET495_07830), aceB (ET495_09520).
6. (S)-Malate <=> Oxaloacetate. Reaction R00342 (ET495_16350), as in step 8 of reaction sequence 4.

Reaction sequence 7:
1. Ammonia <=> L-Glutamine. ATP + L-Glutamate + Ammonia <=> ADP + Orthophosphate + L-Glutamine (R00253, EC 6.3.1.2). Catalysed by glutamine synthetase: ET495_06475.
2. L-Glutamine <=> Carbamoyl phosphate. 2 ATP + L-Glutamine + HCO3- + H2O <=> 2 ADP + Orthophosphate + L-Glutamate + Carbamoyl phosphate (R00575, EC 6.3.5.5). Catalysed by carbamoyl-phosphate synthase large subunit: carB (ET495_04895); carbamoyl-phosphate synthase small subunit: carA (ET495_04900).
3. Carbamoyl phosphate <=> L-Citrulline. Carbamoyl phosphate + L-Ornithine <=> Orthophosphate + L-Citrulline (R01398, EC 2.1.3.3). Catalysed by ornithine carbamoyltransferase: argF (ET495_02835).
4. L-Citrulline <=> N-(L-Arginino)succinate. ATP + L-Citrulline + L-Aspartate <=> AMP + Diphosphate + N-(L-Arginino)succinate (R01954, EC 6.3.4.5). Catalysed by argininosuccinate synthase: argG (ET495_04705).
5. N-(L-Arginino)succinate <=> L-Arginine. N-(L-Arginino)succinate <=> Fumarate + L-Arginine (R01086, EC 4.3.2.1). Catalysed by argininosuccinate lyase: argH (ET495_02845).
6. L-Arginine <=> CO2 + Ammonia. L-Arginine + 2 H2O <=> L-Ornithine + CO2 + 2 Ammonia (R13308, EC 3.5.3.27). Catalysed by arginine dihydrolase: ET495_12585.

Reaction sequence 8:
1. L-Glutamate <=> N-Acetyl-L-glutamate. Acetyl-CoA + L-Glutamate <=> CoA + N-Acetyl-L-glutamate (R00259, EC 2.3.1.1). Catalysed by amino-acid N-acetyltransferase: ET495_14990; glutamate N-acetyltransferase / amino-acid N-acetyltransferase: argJ (ET495_02820).
2. N-Acetyl-L-glutamate <=> N-Acetyl-L-glutamate 5-phosphate. ATP + N-Acetyl-L-glutamate <=> ADP + N-Acetyl-L-glutamate 5-phosphate (R02649, EC 2.7.2.8). Catalysed by acetylglutamate kinase: argB (ET495_02825).
3. N-Acetyl-L-glutamate 5-phosphate <=> N-Acetyl-L-glutamate 5-semialdehyde. N-Acetyl-L-glutamate 5-semialdehyde + Orthophosphate + NADP+ <=> N-Acetyl-L-glutamate 5-phosphate + NADPH + H+ (R03443, EC 1.2.1.38). Catalysed by N-acetyl-gamma-glutamyl-phosphate reductase: ET495_02815.
4. N-Acetyl-L-glutamate 5-semialdehyde <=> N-Acetylornithine. N-Acetylornithine + 2-Oxoglutarate <=> N-Acetyl-L-glutamate 5-semialdehyde + L-Glutamate (R02283, EC 2.6.1.11). Catalysed by acetylornithine/N-succinyldiaminopimelate aminotransferase: ET495_02830.
5. N-Acetylornithine <=> L-Ornithine. N-Acetylornithine + L-Glutamate <=> L-Ornithine + N-Acetyl-L-glutamate (R02282, EC 2.3.1.35). Catalysed by glutamate N-acetyltransferase / amino-acid N-acetyltransferase: argJ.

Reaction sequence 9:
1. IMP <=> Xanthosine 5'-phosphate. IMP + NAD+ + H2O <=> Xanthosine 5'-phosphate + NADH + H+ (R01130, EC 1.1.1.205). Catalysed by IMP dehydrogenase: guaB (ET495_16120), ET495_16130.
2. Xanthosine 5'-phosphate <=> GMP. ATP + Xanthosine 5'-phosphate + Ammonia <=> AMP + Diphosphate + GMP (R01230, EC 6.3.5.2). Catalysed by GMP synthase (glutamine-hydrolysing): ET495_10640, ET495_12665, guaA (ET495_16185). Alternatively: ATP + Xanthosine 5'-phosphate + L-Glutamine + H2O <=> AMP + Diphosphate + GMP + L-Glutamate (R01231, EC 6.3.5.2). Catalysed by GMP synthase (glutamine-hydrolysing): ET495_10640, ET495_12665, guaA.
3. GMP <=> GDP. ATP + GMP <=> ADP + GDP (R00332, EC 2.7.4.8). Catalysed by guanylate kinase: ET495_04875.
4. GDP <=> GTP. ATP + GDP <=> ADP + GTP (R00330, EC 2.7.4.6). Catalysed by nucleoside-diphosphate kinase: ET495_01970.

Reaction sequence 10:
1. UMP <=> UDP. ATP + UMP <=> ADP + UDP (R00158, EC 2.7.4.22). Catalysed by uridylate kinase: ET495_02090.
2. UDP <=> UTP. ATP + UDP <=> ADP + UTP (R00156, EC 2.7.4.6). Catalysed by nucleoside-diphosphate kinase: ET495_01970.
3. UTP <=> CTP. ATP + UTP + Ammonia <=> ADP + Orthophosphate + CTP (R00571, EC 6.3.4.2). Catalysed by CTP synthase: ET495_02935. Alternatively: ATP + UTP + L-Glutamine + H2O <=> ADP + Orthophosphate + CTP + L-Glutamate (R00573, EC 6.3.4.2). Catalysed by CTP synthase: ET495_02935.
4. CTP <=> CDP. ATP + CDP <=> ADP + CTP (R00570, EC 2.7.4.6). Catalysed by nucleoside-diphosphate kinase: ET495_01970.

Reaction sequence 11:
1. D-Glucuronate <=> D-Fructuronate (R01482, EC 5.3.1.12). Catalysed by glucuronate isomerase: uxaC (ET495_00290).
2. D-Fructuronate <=> D-Mannonate. D-Mannonate + NAD+ <=> D-Fructuronate + NADH + H+ (R02454, EC 1.1.1.57). Catalysed by fructuronate reductase: ET495_00275.
3. D-Mannonate <=> 2-Dehydro-3-deoxy-D-gluconate. D-Mannonate <=> 2-Dehydro-3-deoxy-D-gluconate + H2O (R05606, EC 4.2.1.8). Catalysed by mannonate dehydratase: uxuA (ET495_00270).
4. 2-Dehydro-3-deoxy-D-gluconate <=> 2-Dehydro-3-deoxy-6-phospho-D-gluconate. ATP + 2-Dehydro-3-deoxy-D-gluconate <=> ADP + 2-Dehydro-3-deoxy-6-phospho-D-gluconate (R01541, EC 2.7.1.45). Catalysed by 2-dehydro-3-deoxygluconokinase: ET495_09595.
5. 2-Dehydro-3-deoxy-6-phospho-D-gluconate <=> Pyruvate + D-Glyceraldehyde 3-phosphate. 2-Dehydro-3-deoxy-6-phospho-D-gluconate <=> D-Glyceraldehyde 3-phosphate + Pyruvate (R05605, EC 4.1.2.14). Catalysed by 2-dehydro-3-deoxyphosphogluconate aldolase / (4S)-4-hydroxy-2-oxoglutarate aldolase: eda (ET495_09600).

Reaction sequence 12:
1. Pantothenate <=> D-4'-Phosphopantothenate. ATP + Pantothenate <=> ADP + D-4'-Phosphopantothenate (R03018, EC 2.7.1.33). Catalysed by type I pantothenate kinase: ET495_15995.
2. D-4'-Phosphopantothenate <=> (R)-4'-Phosphopantothenoyl-L-cysteine. CTP + D-4'-Phosphopantothenate + L-Cysteine <=> CMP + Diphosphate + (R)-4'-Phosphopantothenoyl-L-cysteine (R04231, EC 6.3.2.5). Catalysed by phosphopantothenoylcysteine decarboxylase / phosphopantothenate---cysteine ligase: coaBC (ET495_04865).
3. (R)-4'-Phosphopantothenoyl-L-cysteine <=> Pantetheine 4'-phosphate. (R)-4'-Phosphopantothenoyl-L-cysteine <=> Pantetheine 4'-phosphate + CO2 (R03269, EC 4.1.1.36). Catalysed by phosphopantothenoylcysteine decarboxylase / phosphopantothenate---cysteine ligase: coaBC.
4. Pantetheine 4'-phosphate <=> Dephospho-CoA. ATP + Pantetheine 4'-phosphate <=> Diphosphate + Dephospho-CoA (R03035, EC 2.7.7.3). Catalysed by pantetheine-phosphate adenylyltransferase: ET495_01095.
5. Dephospho-CoA <=> CoA. ATP + Dephospho-CoA <=> ADP + CoA (R00130, EC 2.7.1.24). Catalysed by dephospho-CoA kinase: ET495_03780.

Reaction sequence 13:
1. D-Fructose 6-phosphate <=> D-Mannose 6-phosphate. D-Mannose 6-phosphate <=> D-Fructose 6-phosphate (R00772, EC 5.3.1.8). Catalysed by mannose-6-phosphate isomerase: manA (ET495_08955).
2. D-Mannose 6-phosphate <=> D-Mannose 1-phosphate (R01818, EC 5.4.2.8). Catalysed by phosphomannomutase: ET495_08950.
3. D-Mannose 1-phosphate <=> GDP-mannose. GTP + D-Mannose 1-phosphate <=> Diphosphate + GDP-mannose (R00885, EC 2.7.7.13). Catalysed by mannose-1-phosphate guanylyltransferase: ET495_00625, ET495_09050.
4. GDP-mannose <=> GDP-4-dehydro-6-deoxy-D-mannose. GDP-mannose <=> GDP-4-dehydro-6-deoxy-D-mannose + H2O (R00888, EC 4.2.1.47). Catalysed by GDPmannose 4,6-dehydratase: ET495_09115, ET495_09120.
5. GDP-4-dehydro-6-deoxy-D-mannose <=> GDP-4-amino-4,6-dideoxy-alpha-D-mannose. GDP-4-amino-4,6-dideoxy-alpha-D-mannose + 2-Oxoglutarate <=> GDP-4-dehydro-6-deoxy-D-mannose + L-Glutamate (R10460, EC 2.6.1.102). Catalysed by perosamine synthetase: ET495_09130, ET495_09170.

Reaction sequence 14:
1. IMP <=> N6-(1,2-Dicarboxyethyl)-AMP. GTP + IMP + L-Aspartate <=> GDP + Orthophosphate + N6-(1,2-Dicarboxyethyl)-AMP (R01135, EC 6.3.4.4). Catalysed by adenylosuccinate synthase: ET495_11775.
2. N6-(1,2-Dicarboxyethyl)-AMP <=> AMP. N6-(1,2-Dicarboxyethyl)-AMP <=> Fumarate + AMP (R01083, EC 4.3.2.2). Catalysed by adenylosuccinate lyase: ET495_12160.
3. AMP <=> ADP. ATP + AMP <=> 2 ADP (R00127, EC 2.7.4.3). Catalysed by adenylate kinase: ET495_15900.
4. ADP <=> ATP. ATP + NDP <=> ADP + Nucleoside triphosphate (R00331, EC 2.7.4.6). Catalysed by nucleoside-diphosphate kinase: ET495_01970.

Reaction sequence 15:
1. alpha-D-Glucose <=> alpha-D-Glucose 6-phosphate. ATP + alpha-D-Glucose <=> ADP + alpha-D-Glucose 6-phosphate (R01786, EC 2.7.1.2). Catalysed by glucokinase: ET495_00880, ET495_06270. Alternatively: Polyphosphate + alpha-D-Glucose <=> Polyphosphate + alpha-D-Glucose 6-phosphate (R02189, EC 2.7.1.63). Catalysed by polyphosphate glucokinase: ET495_06485, ET495_15945.
2. alpha-D-Glucose 6-phosphate <=> D-Glucose 1-phosphate. D-Glucose 1-phosphate <=> alpha-D-Glucose 6-phosphate (R00959, EC 5.4.2.2). Catalysed by phosphoglucomutase: ET495_13710.
3. D-Glucose 1-phosphate <=> UDP-glucose. UTP + D-Glucose 1-phosphate <=> Diphosphate + UDP-glucose (R00289, EC 2.7.7.9). Catalysed by UTP--glucose-1-phosphate uridylyltransferase: ET495_04555, ET495_16670.

Reaction sequence 16:
1. D-Glucose 1-phosphate <=> dTDP-glucose. dTTP + D-Glucose 1-phosphate <=> Diphosphate + dTDP-glucose (R02328, EC 2.7.7.24). Catalysed by glucose-1-phosphate thymidylyltransferase: rfbA (ET495_09035).
2. dTDP-glucose <=> dTDP-4-oxo-6-deoxy-D-glucose. dTDP-glucose <=> dTDP-4-oxo-6-deoxy-D-glucose + H2O (R06513, EC 4.2.1.46). Catalysed by dTDP-glucose 4,6-dehydratase: rfbB (ET495_09265).
3. dTDP-4-oxo-6-deoxy-D-glucose <=> dTDP-4-dehydro-beta-L-rhamnose (R06514, EC 5.1.3.13). Catalysed by dTDP-4-dehydrorhamnose 3,5-epimerase: ET495_09045.
4. dTDP-4-dehydro-beta-L-rhamnose <=> dTDP-L-rhamnose. dTDP-L-rhamnose + NADP+ <=> dTDP-4-dehydro-beta-L-rhamnose + NADPH + H+ (R02777, EC 1.1.1.133). Catalysed by dTDP-4-dehydrorhamnose reductase: rfbD (ET495_09040).

Reaction sequence 17:
1. Octanoyl-[acp] <=> [Lipoyl-carrier protein E2]-N6-octanoyl-L-lysine. Octanoyl-[acp] + Lipoyl-carrier protein E2 <=> [Lipoyl-carrier protein E2]-N6-octanoyl-L-lysine + Acyl-carrier protein (R12427, EC 2.3.1.181). Catalysed by lipoyl(octanoyl) transferase: lipB (ET495_06440).
2. [Lipoyl-carrier protein E2]-N6-octanoyl-L-lysine <=> Enzyme N6-(dihydrolipoyl)lysine. [Lipoyl-carrier protein E2]-N6-octanoyl-L-lysine + [Fe-S] cluster scaffold protein carrying a [4Fe-4S]2+ cluster + 2 S-Adenosyl-L-methionine + 2 Reduced [2Fe-2S] ferredoxin + 8 H+ <=> Enzyme N6-(dihydrolipoyl)lysine + [Fe-S] cluster scaffold protein + 2 Hydrogen sulfide + 4 Fe2+ + 2 L-Methionine + 2 5'-Deoxyadenosine + 2 Oxidized [2Fe-2S] ferredoxin (R12423, EC 2.8.1.8). Catalysed by lipoyl synthase: lipA (ET495_06445).
3. From the substrate of step 1: Octanoyl-[acp] <=> [Glycine cleavage system H]-N6-octanoyl-L-lysine. Octanoyl-[acp] + Glycine cleavage system H <=> [Glycine cleavage system H]-N6-octanoyl-L-lysine + Acyl-carrier protein (R12428, EC 2.3.1.181). Catalysed by lipoyl(octanoyl) transferase: lipB.
4. [Glycine cleavage system H]-N6-octanoyl-L-lysine <=> Dihydrolipoylprotein. [Glycine cleavage system H]-N6-octanoyl-L-lysine + [Fe-S] cluster scaffold protein carrying a [4Fe-4S]2+ cluster + 2 S-Adenosyl-L-methionine + 2 Reduced [2Fe-2S] ferredoxin + 8 H+ <=> Dihydrolipoylprotein + [Fe-S] cluster scaffold protein + 2 Hydrogen sulfide + 4 Fe2+ + 2 L-Methionine + 2 5'-Deoxyadenosine + 2 Oxidized [2Fe-2S] ferredoxin (R12424, EC 2.8.1.8). Catalysed by lipoyl synthase: lipA.

Reaction sequence 18:
1. 3-Phospho-D-glycerate <=> 3-Phosphonooxypyruvate. 3-Phospho-D-glycerate + NAD+ <=> 3-Phosphonooxypyruvate + NADH + H+ (R01513, EC 1.1.1.95). Catalysed by D-3-phosphoglycerate dehydrogenase / 2-oxoglutarate reductase: ET495_02515.
2. 3-Phosphonooxypyruvate <=> O-Phospho-L-serine. O-Phospho-L-serine + 2-Oxoglutarate <=> 3-Phosphonooxypyruvate + L-Glutamate (R04173, EC 2.6.1.52). Catalysed by phosphoserine aminotransferase: ET495_10430.
3. O-Phospho-L-serine <=> L-Serine. O-Phospho-L-serine + H2O <=> L-Serine + Orthophosphate (R00582, EC 3.1.3.3). Catalysed by phosphoserine phosphatase: serB (ET495_03205).

Reaction sequence 19:
1. L-Serine <=> O-Acetyl-L-serine. L-Serine + Acetyl-CoA <=> O-Acetyl-L-serine + CoA (R00586, EC 2.3.1.30). Catalysed by serine O-acetyltransferase: cysE (ET495_01715).
2. O-Acetyl-L-serine + Hydrogen sulfide <=> L-Cysteine. O-Acetyl-L-serine + Hydrogen sulfide <=> L-Cysteine + Acetate (R00897, EC 2.5.1.47). Catalysed by cysteine synthase: cysK (ET495_01720).

Reaction sequence 20:
1. Acetyl-CoA <=> Acetyl phosphate. Acetyl-CoA + Orthophosphate <=> CoA + Acetyl phosphate (R00230, EC 2.3.1.8). Catalysed by phosphate acetyltransferase: ET495_08670.
2. Acetyl phosphate <=> Acetate. ATP + Acetate <=> ADP + Acetyl phosphate (R00315, EC 2.7.2.1). Catalysed by acetate kinase: ET495_16150.

Reaction sequence 21:
1. L-Proline <=> (S)-1-Pyrroline-5-carboxylate. L-Proline + Quinone <=> (S)-1-Pyrroline-5-carboxylate + Hydroquinone (R01253, EC 1.5.5.2). Catalysed by RHH-type transcriptional regulator, proline utilization regulon repressor / proline dehydrogenase / delta 1-pyrroline-5-carboxylate dehydrogenase: ET495_09385.
2. (S)-1-Pyrroline-5-carboxylate <=> L-Glutamate 5-semialdehyde. L-Glutamate 5-semialdehyde <=> (S)-1-Pyrroline-5-carboxylate + H2O (R03314). Non-enzymatic.
3. L-Glutamate 5-semialdehyde <=> L-Glutamate. L-Glutamate 5-semialdehyde + NADP+ + H2O <=> L-Glutamate + NADPH + H+ (R13148, EC 1.2.1.88). Catalysed by RHH-type transcriptional regulator, proline utilization regulon repressor / proline dehydrogenase / delta 1-pyrroline-5-carboxylate dehydrogenase: ET495_09385.

Reaction sequence 22:
1. UDP-N-acetyl-alpha-D-glucosamine <=> UDP-N-acetyl-D-mannosamine (R00420, EC 5.1.3.14). Catalysed by UDP-N-acetylglucosamine 2-epimerase (non-hydrolysing): ET495_10505.
2. UDP-N-acetyl-D-mannosamine <=> UDP-N-acetyl-D-mannosaminouronate. UDP-N-acetyl-D-mannosamine + 2 NAD+ + H2O <=> UDP-N-acetyl-D-mannosaminouronate + 2 NADH + 2 H+ (R03317, EC 1.1.1.336). Catalysed by UDP-N-acetyl-D-mannosaminuronic acid dehydrogenase: ET495_10555.

Reaction sequence 23 (genes listed for only part of it):
1. Palmitoyl-CoA <=> trans-Hexadec-2-enoyl-CoA. Palmitoyl-CoA + FAD <=> trans-Hexadec-2-enoyl-CoA + FADH2 (R01279, EC 1.3.3.6, 1.3.8.7). Catalysed by acyl-CoA oxidase: ET495_11560; acyl-CoA dehydrogenase: ET495_01265, ET495_01390.
2. trans-Hexadec-2-enoyl-CoA <=> (S)-3-Hydroxyhexadecanoyl-CoA. Reaction R04738.
3. (S)-3-Hydroxyhexadecanoyl-CoA <=> 3-Oxopalmitoyl-CoA. Reaction R04737.
4. 3-Oxopalmitoyl-CoA <=> Tetradecanoyl-CoA + Acetyl-CoA. Tetradecanoyl-CoA + Acetyl-CoA <=> CoA + 3-Oxopalmitoyl-CoA (R03991, EC 2.3.1.16). Catalysed by acetyl-CoA acyltransferase: ET495_01255, ET495_05740.
5. Tetradecanoyl-CoA <=> trans-Tetradec-2-enoyl-CoA. Tetradecanoyl-CoA + FAD <=> trans-Tetradec-2-enoyl-CoA + FADH2 (R03990, EC 1.3.3.6, 1.3.8.7). Catalysed by acyl-CoA oxidase: ET495_11560; acyl-CoA dehydrogenase: ET495_01265, ET495_01390.
6. trans-Tetradec-2-enoyl-CoA <=> (S)-3-Hydroxytetradecanoyl-CoA. Reaction R04740.
7. (S)-3-Hydroxytetradecanoyl-CoA <=> 3-Oxotetradecanoyl-CoA. Reaction R04739.
8. 3-Oxotetradecanoyl-CoA <=> Lauroyl-CoA + Acetyl-CoA. Lauroyl-CoA + Acetyl-CoA <=> CoA + 3-Oxotetradecanoyl-CoA (R03858, EC 2.3.1.16). Catalysed by acetyl-CoA acyltransferase: ET495_01255, ET495_05740.
9. Lauroyl-CoA <=> 2-trans-Dodecenoyl-CoA. Lauroyl-CoA + FAD <=> 2-trans-Dodecenoyl-CoA + FADH2 (R03857, EC 1.3.3.6, 1.3.8.7). Catalysed by acyl-CoA oxidase: ET495_11560; acyl-CoA dehydrogenase: ET495_01265, ET495_01390.
10. 2-trans-Dodecenoyl-CoA <=> (S)-3-Hydroxydodecanoyl-CoA. Reaction R04170.
11. (S)-3-Hydroxydodecanoyl-CoA <=> 3-Oxododecanoyl-CoA. Reaction R04741.
12. 3-Oxododecanoyl-CoA <=> Decanoyl-CoA + Acetyl-CoA. Decanoyl-CoA + Acetyl-CoA <=> CoA + 3-Oxododecanoyl-CoA (R04742, EC 2.3.1.16). Catalysed by acetyl-CoA acyltransferase: ET495_01255, ET495_05740.
13. Decanoyl-CoA <=> trans-Dec-2-enoyl-CoA. Decanoyl-CoA + FAD <=> trans-Dec-2-enoyl-CoA + FADH2 (R04754, EC 1.3.3.6, 1.3.8.7). Catalysed by acyl-CoA oxidase: ET495_11560; acyl-CoA dehydrogenase: ET495_01265, ET495_01390.
14. trans-Dec-2-enoyl-CoA <=> (S)-Hydroxydecanoyl-CoA. Reaction R04744.
15. (S)-Hydroxydecanoyl-CoA <=> 3-Oxodecanoyl-CoA. Reaction R04743.
16. 3-Oxodecanoyl-CoA <=> Octanoyl-CoA + Acetyl-CoA. Octanoyl-CoA + Acetyl-CoA <=> CoA + 3-Oxodecanoyl-CoA (R03778, EC 2.3.1.16). Catalysed by acetyl-CoA acyltransferase: ET495_01255, ET495_05740.
17. Octanoyl-CoA <=> trans-Oct-2-enoyl-CoA. Octanoyl-CoA + FAD <=> trans-Oct-2-enoyl-CoA + FADH2 (R03777, EC 1.3.3.6, 1.3.8.7). Catalysed by acyl-CoA oxidase: ET495_11560; acyl-CoA dehydrogenase: ET495_01265, ET495_01390.
18. trans-Oct-2-enoyl-CoA <=> (S)-3-Hydroxyoctanoyl-CoA. Reaction R04746.
19. (S)-3-Hydroxyoctanoyl-CoA <=> 3-Oxooctanoyl-CoA. Reaction R04745.
20. 3-Oxooctanoyl-CoA <=> Hexanoyl-CoA + Acetyl-CoA. Hexanoyl-CoA + Acetyl-CoA <=> CoA + 3-Oxooctanoyl-CoA (R04747, EC 2.3.1.16). Catalysed by acetyl-CoA acyltransferase: ET495_01255, ET495_05740.
21. Hexanoyl-CoA <=> trans-Hex-2-enoyl-CoA. Hexanoyl-CoA + FAD <=> trans-Hex-2-enoyl-CoA + FADH2 (R04751, EC 1.3.3.6, 1.3.8.7). Catalysed by acyl-CoA oxidase: ET495_11560; acyl-CoA dehydrogenase: ET495_01265, ET495_01390.
22. trans-Hex-2-enoyl-CoA <=> (S)-Hydroxyhexanoyl-CoA. Reaction R04749.
23. (S)-Hydroxyhexanoyl-CoA <=> 3-Oxohexanoyl-CoA. Reaction R04748.
24. 3-Oxohexanoyl-CoA <=> Butanoyl-CoA + Acetyl-CoA. Acetyl-CoA + Butanoyl-CoA <=> CoA + 3-Oxohexanoyl-CoA (R01177, EC 2.3.1.16, 2.3.1.9). Catalysed by acetyl-CoA C-acetyltransferase: ET495_04245, ET495_11570; acetyl-CoA acyltransferase: ET495_01255, ET495_05740.
25. Butanoyl-CoA <=> Crotonoyl-CoA. Butanoyl-CoA + FAD <=> FADH2 + Crotonoyl-CoA (R01175, EC 1.3.3.6, 1.3.8.7). Catalysed by acyl-CoA oxidase: ET495_11560; acyl-CoA dehydrogenase: ET495_01265, ET495_01390.
26. Crotonoyl-CoA <=> (S)-3-Hydroxybutanoyl-CoA. (S)-3-Hydroxybutanoyl-CoA <=> Crotonoyl-CoA + H2O (R03026, EC 4.2.1.150). Catalysed by short-chain-enoyl-CoA hydratase: ET495_16940.
27. (S)-3-Hydroxybutanoyl-CoA <=> Acetoacetyl-CoA. Reaction R01975.
28. Acetoacetyl-CoA <=> Acetyl-CoA. 2 Acetyl-CoA <=> CoA + Acetoacetyl-CoA (R00238, EC 2.3.1.16, 2.3.1.9). Catalysed by acetyl-CoA C-acetyltransferase: ET495_04245, ET495_11570; acetyl-CoA acyltransferase: ET495_01255, ET495_05740.

Reaction sequence 24:
1. Acetyl-CoA + Oxaloacetate <=> Citrate. Reaction R00351 (ET495_00500, ET495_08565), as in step 1 of reaction sequence 5.
2. Citrate <=> Isocitrate. Reaction R01325 (ET495_05800), as in step 2 of reaction sequence 5. Then: Reaction R01900 (ET495_05800), as in step 2 of reaction sequence 5. Alternatively: Reaction R01324 (ET495_05800), as in step 2 of reaction sequence 5.
3. Isocitrate <=> 2-Oxoglutarate. Reaction R01899 (ET495_11520), as in step 3 of reaction sequence 5. Then: Reaction R00268 (ET495_11520), as in step 3 of reaction sequence 5. Alternatively: Reaction R00267 (ET495_11520), as in step 3 of reaction sequence 5.

The pathway described above: Metabolic pathways - Xylanimonas allomyrinae
KEGG pathway xyl01100
Class: Pathway map
